GFM_TBhypometabat3219_SEED_model (celawson87/reverseEcology): Porphyrin and chlorophyll metabolism
Organism: an organism or community that the file does not name
6 reactions and 5 genes.
The model file names no subsystems; reactions are grouped by the subsystem or pathway that their identifiers have in BiGG, VMH, KEGG or MetaCyc, so a group may be only a fragment of its pathway.

- 2 5-Aminolevulinate → H+ + 2 H2O + Porphobilinogen in the cytosol_0. 5-Aminolevulinate hydro-lyase(adding 5-aminolevulinate and (EC 4.2.1.24), encoded by kb|g.234901.CDS.190.
- H2O + 4 Porphobilinogen → 4 NH3 + Hydroxymethylbilane in the cytosol_0. Porphobilinogen ammonia-lyase (polymerizing) (EC 4.3.1.8), encoded by kb|g.234901.CDS.188.
- 4 H+ + UroporphyrinogenI ⇌ CoproporphyrinogenI + 4 CO2 in the cytosol_0. Uroporphyrinogen I carboxy-lyase (EC 4.1.1.37), encoded by kb|g.234901.CDS.641.
- UroporphyrinogenIII + 4 H+ ⇌ CoproporphyrinogenIII + 4 CO2 in the cytosol_0. Uroporphyrinogen-III carboxy-lyase (EC 4.1.1.37), encoded by kb|g.234901.CDS.641.
- H+ + ATP + tRNA-Glu + L-Glutamate → AMP + L-Glutamyl-tRNA-Glu + PPi in the cytosol_0. L-Glutamate:tRNA(Glu) ligase (AMP-forming) (EC 6.1.1.24), encoded by kb|g.234901.CDS.577.
- Fe2+ + Protoporphyrin ⇌ Heme + 2 H+ in the cytosol_0. Protoporphyrin ferro-lyase (EC 4.99.1.1), encoded by kb|g.234901.CDS.642.

Genes: kb|g.234901.CDS.190, kb|g.234901.CDS.641, kb|g.234901.CDS.188, kb|g.234901.CDS.577, kb|g.234901.CDS.642